KBase model GCF_001583415.1: Starch and sucrose metabolism
Organism: Mycolicibacterium phlei
13 reactions and 8 genes.
The model file names no subsystems; reactions are grouped by the subsystem or pathway that their identifiers have in BiGG, VMH, KEGG or MetaCyc, so a group may be only a fragment of its pathway.

1. maltose glucohydrolase (rxn00022_c0), EC 3.2.1.20
   H2O + Maltose => 2 D-Glucose  (cytosol)
   Genes: MPHLCCUG_RS17815
   KEGG R06084

2. Amylomaltase (maltotetraose) (rxn08127_c0), EC 2.4.1.25, 2.4.1.8, 3.2.1.20
   Maltose + Maltotetraose <=> D-Glucose + Maltopentaose  (cytosol)
   Genes: MPHLCCUG_RS11420

3. alpha,alpha-Trehalose:orthophosphate beta-D-glucosyltransferase (rxn01966_c0), EC 2.4.1.64
   Phosphate + TRHL <=> D-Glucose + beta-D-Glucose 1-phosphate  (cytosol)
   Genes: MPHLCCUG_RS07115
   KEGG R06053

4. Maltose:phosphate 1-beta-D-glucosyltransferase (rxn01132_c0), EC 2.4.1.8
   Phosphate + Maltose <=> D-Glucose + beta-D-Glucose 1-phosphate  (cytosol)
   Genes: MPHLCCUG_RS07115
   KEGG R06040

5. Amylomaltase (maltopentaose) (rxn08128_c0), EC 2.4.1.25, 2.4.1.8, 3.2.1.20
   Maltose + Maltopentaose <=> D-Glucose + Maltohexaose  (cytosol)
   Genes: MPHLCCUG_RS11420

6. Amylomaltase (maltotriose) (rxn08126_c0), EC 2.4.1.25, 2.4.1.8, 3.2.1.20
   Maltose + Amylotriose <=> D-Glucose + Maltotetraose  (cytosol)
   Genes: MPHLCCUG_RS11420

7. alpha,alpha-Trehalose-6-phosphate phosphoglucohydrolase (rxn00606_c0), EC 3.2.1.122, 3.2.1.93
   D-Glucose + D-glucose-6-phosphate => H2O + Trehalose 6-phosphate  (cytosol)
   KEGG R06113

8. Trehalose-6-phosphate phosphohydrolase (rxn02004_c0), EC 3.1.3.12
   H2O + Trehalose 6-phosphate => Phosphate + TRHL  (cytosol)
   Genes: MPHLCCUG_RS02395
   KEGG R06228

9. Maltose alpha-D-glucosylmutase (rxn01134_c0), EC 5.4.99.16
   Maltose <=> TRHL  (cytosol)
   Genes: MPHLCCUG_RS24265
   KEGG R06218

10. beta-D-Glucose 1-phosphate 1,6-phosphomutase (rxn01967_c0), EC 5.4.2.6
   beta-D-Glucose 1-phosphate <=> beta-D-Glucose 6-phosphate  (cytosol)
   Genes: MPHLCCUG_RS07120
   KEGG R02728

11. ATP:alpha-D-glucose-1-phosphate adenylyltransferase (rxn00695_c0), EC 2.7.7.27
   ATP + Glucose-1-phosphate <=> PPi + ADPglucose  (cytosol)
   Genes: MPHLCCUG_RS19785
   KEGG R00948

12. cellobiose glucohydrolase (rxn00020_c0), EC 3.2.1.21
   H2O + CELB => 2 beta-D-Glucose  (cytosol)
   Genes: MPHLCCUG_RS03950
   KEGG R06092

13. cellobiose glucohydrolase (rxn00222_c0), EC 3.2.1.21, 3.2.1.74
   H2O + CELB => 2 D-Glucose  (cytosol)
   Genes: MPHLCCUG_RS03950
   KEGG R06104

Genes: MPHLCCUG_RS17815, MPHLCCUG_RS11420, MPHLCCUG_RS24265, MPHLCCUG_RS19785, MPHLCCUG_RS07115, MPHLCCUG_RS03950, MPHLCCUG_RS02395, MPHLCCUG_RS07120